Galactose metabolism in Lactobacillus delbrueckii subsp. allosunkii
Subsystem of Lactobacillus delbrueckii subsp. sunkii strain JCM 17838 (Tjmoutinho/Lactobacillus), a genome-scale metabolic model of Lactobacillus delbrueckii subsp. allosunkii. It holds 13 reactions and 13 genes.
The model file names no subsystems; reactions are grouped by the subsystem or pathway that their identifiers have in BiGG, VMH, KEGG or MetaCyc, so a group may be only a fragment of its pathway.

1. UTP:D-Tagatose 6-phosphate 1-phosphotransferase (rxn02316_c), EC 2.7.1.11
   UTP + D-Tagatose 6-phosphate <-> UDP + H+ + D-Tagatose 1,6-biphosphate  (cytosol)
   Genes: 1050107_._3_._peg_._56 or 1050107_._3_._peg_._57

2. CTP:D-Tagatose 6-phosphate 1-phosphotransferase (rxn02315_c), EC 2.7.1.11
   CTP + D-Tagatose 6-phosphate <-> H+ + CDP + D-Tagatose 1,6-biphosphate  (cytosol)
   Genes: 1050107_._3_._peg_._56 or 1050107_._3_._peg_._57

3. ATP:D-tagatose-6-phosphate 1-phosphotransferase (rxn02314_c), EC 2.7.1.11, 2.7.1.144, 2.7.1.56
   ATP + D-Tagatose 6-phosphate <-> ADP + H+ + D-Tagatose 1,6-biphosphate  (cytosol)
   Genes: 1050107_._3_._peg_._1829 or (1050107_._3_._peg_._1616 or 1050107_._3_._peg_._823) or (1050107_._3_._peg_._56 or 1050107_._3_._peg_._57) or 1050107_._3_._peg_._1603

4. ITP:D-Tagatose 6-phosphate 1-phosphotransferase (rxn02317_c), EC 2.7.1.11
   ITP + D-Tagatose 6-phosphate <-> H+ + IDP + D-Tagatose 1,6-biphosphate  (cytosol)
   Genes: 1050107_._3_._peg_._56 or 1050107_._3_._peg_._57

5. UDPglucose 4-epimerase (rxn00214_c), EC 5.1.3.2
   UDP-glucose <-> UDP-galactose  (cytosol)
   Genes: 1050107_._3_._peg_._1634 or 1050107_._3_._peg_._1792

6. UDP-D-galactopyranose furanomutase (rxn00358_c), EC 5.4.99.9
   UDP-galactose <-> UDP-D-galacto-1,4-furanose  (cytosol)
   Genes: 1050107_._3_._peg_._1731 or 1050107_._3_._peg_._1781

7. UTP:alpha-D-galactose-1-phosphate uridylyltransferase (rxn00355_c), EC 2.7.7.10
   UTP + D-Galactose 1-phosphate <-> PPi + UDP-galactose  (cytosol)
   Genes: 1050107_._3_._peg_._1604

8. a-galactosidase (stachyose) (rxn02596_c), EC 3.2.1.22
   H2O + Stachyose -> Galactose + Melitose  (cytosol)
   Genes: 1050107_._3_._peg_._1145

9. melibiose galactohydrolase (rxn00817_c), EC 3.2.1.22
   H2O + Melibiose <-> D-Glucose + Galactose  (cytosol)
   Genes: 1050107_._3_._peg_._1145

10. ATP:D-galactose 1-phosphotransferase (rxn00808_c), EC 2.7.1.6
   ATP + Galactose <-> ADP + H+ + D-Galactose 1-phosphate  (cytosol)
   Genes: 1050107_._3_._peg_._1603

11. Raffinose galactohydrolase (rxn00818_c), EC 3.2.1.22
   H2O + Melitose -> Sucrose + Galactose  (cytosol)
   Genes: 1050107_._3_._peg_._1145

12. sucrose glucohydrolase (rxn00575_c), EC 3.2.1.10, 3.2.1.20, 3.2.1.48
   H2O + Sucrose -> D-Glucose + D-Fructose  (cytosol)
   Genes: 1050107_._3_._peg_._266

13. rxn03838 (rxn03838_c), EC 3.2.1.22
   H2O + Manninotriose -> Galactose + Melibiose  (cytosol)
   Genes: 1050107_._3_._peg_._1145